One subsystem of AGORA 1.03 Leuconostoc mesenteroides subsp. cremoris ATCC 19254, a genome-scale metabolic model of Leuconostoc mesenteroides subsp. cremoris ATCC 19254: 4 reactions and 5 genes.

1. Adenine Phosphoribosyltransferase, EC 2.4.2.7, 2.4.2.8
   Adenine + 5-Phospho-alpha-D-ribose 1-diphosphate => AMP + Diphosphate  (cytosol)
   Genes: 586220.3.peg.1569 or 586220.3.peg.293

2. Guanine Phosphoribosyltransferase, EC 2.4.2.22, 2.4.2.7, 2.4.2.8
   Guanine + 5-Phospho-alpha-D-ribose 1-diphosphate => GMP + Diphosphate  (cytosol)
   Genes: 586220.3.peg.233 or 586220.3.peg.810

3. Hypoxanthine Phosphoribosyltransferase (Hypoxanthine), EC 2.4.2.8
   Hypoxanthine + 5-Phospho-alpha-D-ribose 1-diphosphate => IMP + Diphosphate  (cytosol)
   Genes: 586220.3.peg.233 or 586220.3.peg.810

4. uracil phosphoribosyltransferase, EC 2.4.2.9
   5-Phospho-alpha-D-ribose 1-diphosphate + uracil => Diphosphate + UMP  (cytosol)
   Genes: 586220.3.peg.216

Genes: 586220.3.peg.1569, 586220.3.peg.293, 586220.3.peg.233, 586220.3.peg.810, 586220.3.peg.216

Subsystem: Nucleotide salvage pathway